# Biosynthesis of amino acids - Bacteroides nordii
KEGG pathway bno01230
Organism: Bacteroides nordii (Prokaryotes > Bacteria > Bacteroidota > Bacteroides)
The steps and any description are KEGG's general ones. This genome's genes are matched to them by orthology.
Class: Pathway map

## Valine/isoleucine biosynthesis, pyruvate => valine / 2-oxobutanoate => isoleucine (module M00019, complete in this genome)
(1) Pyruvate => (S)-2-Acetolactate. (S)-2-Acetolactate + CO2 <=> 2 Pyruvate (R00226, EC 2.2.1.6). Catalysed by acetolactate synthase I/II/III large subunit: ilvB (K8P02_01355); acetolactate synthase I/III small subunit: ilvN (K8P02_01360).
(2) (S)-2-Acetolactate <=> 3-Hydroxy-3-methyl-2-oxobutanoic acid (R05071, EC 1.1.1.86). Catalysed by ketol-acid reductoisomerase: ilvC (K8P02_01370).
(3) 3-Hydroxy-3-methyl-2-oxobutanoic acid => (R)-2,3-Dihydroxy-3-methylbutanoate. (R)-2,3-Dihydroxy-3-methylbutanoate + NADP+ <=> 3-Hydroxy-3-methyl-2-oxobutanoic acid + NADPH + H+ (R04440, EC 1.1.1.86). Catalysed by ketol-acid reductoisomerase: ilvC.
  Alternative to steps 2-3: (S)-2-Acetolactate => (R)-2,3-Dihydroxy-3-methylbutanoate. (R)-2,3-Dihydroxy-3-methylbutanoate + NADP+ <=> (S)-2-Acetolactate + NADPH + H+ (R04439, EC 1.1.1.86). Catalysed by ketol-acid reductoisomerase: ilvC.
(4) (R)-2,3-Dihydroxy-3-methylbutanoate => 3-Methyl-2-oxobutanoic acid. (R)-2,3-Dihydroxy-3-methylbutanoate <=> 3-Methyl-2-oxobutanoic acid + H2O (R04441, EC 4.2.1.9). Catalysed by dihydroxy-acid dehydratase: ilvD (K8P02_01350).
(5) 3-Methyl-2-oxobutanoic acid <=> L-Valine. L-Valine + 2-Oxoglutarate <=> 3-Methyl-2-oxobutanoic acid + L-Glutamate (R01214, EC 2.6.1.42). Catalysed by branched-chain amino acid aminotransferase: K8P02_14655.
(6) New starting compound: 2-Oxobutanoate => (S)-2-Aceto-2-hydroxybutanoate. Pyruvate + 2-Oxobutanoate <=> (S)-2-Aceto-2-hydroxybutanoate + CO2 (R08648, EC 2.2.1.6). Catalysed by acetolactate synthase I/II/III large subunit: ilvB; acetolactate synthase I/III small subunit: ilvN.
(7) (S)-2-Aceto-2-hydroxybutanoate <=> (R)-3-Hydroxy-3-methyl-2-oxopentanoate (R05069, EC 1.1.1.86). Catalysed by ketol-acid reductoisomerase: ilvC.
(8) (R)-3-Hydroxy-3-methyl-2-oxopentanoate => (R)-2,3-Dihydroxy-3-methylpentanoate. (R)-2,3-Dihydroxy-3-methylpentanoate + NADP+ <=> (R)-3-Hydroxy-3-methyl-2-oxopentanoate + NADPH + H+ (R05068, EC 1.1.1.86). Catalysed by ketol-acid reductoisomerase: ilvC.
(9) (R)-2,3-Dihydroxy-3-methylpentanoate => (S)-3-Methyl-2-oxopentanoic acid. (R)-2,3-Dihydroxy-3-methylpentanoate <=> (S)-3-Methyl-2-oxopentanoic acid + H2O (R05070, EC 4.2.1.9). Catalysed by dihydroxy-acid dehydratase: ilvD.
(10) (S)-3-Methyl-2-oxopentanoic acid <=> L-Isoleucine. L-Isoleucine + 2-Oxoglutarate <=> (S)-3-Methyl-2-oxopentanoic acid + L-Glutamate (R02199, EC 2.6.1.42). Catalysed by branched-chain amino acid aminotransferase: K8P02_14655.

## Lysine biosynthesis, DAP aminotransferase pathway, aspartate => lysine (module M00527, complete in this genome)
(1) L-Aspartate => 4-Phospho-L-aspartate. ATP + L-Aspartate <=> ADP + 4-Phospho-L-aspartate (R00480, EC 2.7.2.4). Catalysed by aspartate kinase: K8P02_10480; bifunctional aspartokinase / homoserine dehydrogenase 1: thrA (K8P02_21560).
(2) 4-Phospho-L-aspartate => L-Aspartate 4-semialdehyde. L-Aspartate 4-semialdehyde + Orthophosphate + NADP+ <=> 4-Phospho-L-aspartate + NADPH + H+ (R02291, EC 1.2.1.11). Catalysed by aspartate-semialdehyde dehydrogenase: K8P02_20440.
(3) L-Aspartate 4-semialdehyde => (2S,4S)-4-Hydroxy-2,3,4,5-tetrahydrodipicolinate. L-Aspartate 4-semialdehyde + Pyruvate <=> (2S,4S)-4-Hydroxy-2,3,4,5-tetrahydrodipicolinate + H2O (R10147, EC 4.3.3.7). Catalysed by 4-hydroxy-tetrahydrodipicolinate synthase: dapA (K8P02_07370).
(4) (2S,4S)-4-Hydroxy-2,3,4,5-tetrahydrodipicolinate => 2,3,4,5-Tetrahydrodipicolinate. 2,3,4,5-Tetrahydrodipicolinate + NAD+ + H2O <=> (2S,4S)-4-Hydroxy-2,3,4,5-tetrahydrodipicolinate + NADH + H+ (R04198, EC 1.17.1.8). Catalysed by 4-hydroxy-tetrahydrodipicolinate reductase: dapB (K8P02_19040). Alternatively: 2,3,4,5-Tetrahydrodipicolinate + NADP+ + H2O <=> (2S,4S)-4-Hydroxy-2,3,4,5-tetrahydrodipicolinate + NADPH + H+ (R04199, EC 1.17.1.8). Catalysed by 4-hydroxy-tetrahydrodipicolinate reductase: dapB.
(5) 2,3,4,5-Tetrahydrodipicolinate => LL-2,6-Diaminoheptanedioate. LL-2,6-Diaminoheptanedioate + 2-Oxoglutarate <=> 2,3,4,5-Tetrahydrodipicolinate + L-Glutamate + H2O (R07613, EC 2.6.1.83). Catalysed by LL-diaminopimelate aminotransferase: K8P02_05475, K8P02_13980.
(6) LL-2,6-Diaminoheptanedioate <=> meso-2,6-Diaminoheptanedioate (R02735, EC 5.1.1.7). Catalysed by diaminopimelate epimerase: dapF (K8P02_05480).
(7) meso-2,6-Diaminoheptanedioate => L-Lysine. meso-2,6-Diaminoheptanedioate <=> L-Lysine + CO2 (R00451, EC 4.1.1.20). Catalysed by diaminopimelate decarboxylase: lysA (K8P02_10475).

## Histidine biosynthesis, PRPP => histidine (module M00026, complete in this genome)
(1) 5-Phospho-alpha-D-ribose 1-diphosphate => 1-(5-Phospho-D-ribosyl)-ATP. 1-(5-Phospho-D-ribosyl)-ATP + Diphosphate <=> ATP + 5-Phospho-alpha-D-ribose 1-diphosphate (R01071, EC 2.4.2.17). Catalysed by ATP phosphoribosyltransferase: hisG (K8P02_04380).
(2) 1-(5-Phospho-D-ribosyl)-ATP => Phosphoribosyl-AMP. 1-(5-Phospho-D-ribosyl)-ATP + H2O <=> Phosphoribosyl-AMP + Diphosphate (R04035, EC 3.6.1.31). Catalysed by phosphoribosyl-AMP cyclohydrolase / phosphoribosyl-ATP pyrophosphohydrolase: hisIE (K8P02_10490).
(3) Phosphoribosyl-AMP => 5-(5-Phospho-D-ribosylaminoformimino)-1-(5-phosphoribosyl)-imidazole-4-carboxamide. Phosphoribosyl-AMP + H2O <=> 5-(5-Phospho-D-ribosylaminoformimino)-1-(5-phosphoribosyl)-imidazole-4-carboxamide (R04037, EC 3.5.4.19). Catalysed by phosphoribosyl-AMP cyclohydrolase / phosphoribosyl-ATP pyrophosphohydrolase: hisIE.
(4) 5-(5-Phospho-D-ribosylaminoformimino)-1-(5-phosphoribosyl)-imidazole-4-carboxamide <=> N-(5'-Phospho-D-1'-ribulosylformimino)-5-amino-1-(5''-phospho-D-ribosyl)-4-imidazolecarboxamide (R04640, EC 5.3.1.16). Catalysed by phosphoribosylformimino-5-aminoimidazole carboxamide ribotide isomerase: hisA (K8P02_10500).
(5) N-(5'-Phospho-D-1'-ribulosylformimino)-5-amino-1-(5''-phospho-D-ribosyl)-4-imidazolecarboxamide => D-erythro-1-(Imidazol-4-yl)glycerol 3-phosphate. N-(5'-Phospho-D-1'-ribulosylformimino)-5-amino-1-(5''-phospho-D-ribosyl)-4-imidazolecarboxamide + L-Glutamine <=> D-erythro-1-(Imidazol-4-yl)glycerol 3-phosphate + 1-(5'-Phosphoribosyl)-5-amino-4-imidazolecarboxamide + L-Glutamate (R04558, EC 4.3.2.10). Catalysed by imidazole glycerol-phosphate synthase subunit HisF: hisF (K8P02_10495); imidazole glycerol-phosphate synthase subunit HisH: hisH (K8P02_10505).
(6) D-erythro-1-(Imidazol-4-yl)glycerol 3-phosphate => 3-(Imidazol-4-yl)-2-oxopropyl phosphate. D-erythro-1-(Imidazol-4-yl)glycerol 3-phosphate <=> 3-(Imidazol-4-yl)-2-oxopropyl phosphate + H2O (R03457, EC 4.2.1.19). Catalysed by imidazoleglycerol-phosphate dehydratase / histidinol-phosphatase: hisB (K8P02_04395).
(7) 3-(Imidazol-4-yl)-2-oxopropyl phosphate => L-Histidinol phosphate. L-Histidinol phosphate + 2-Oxoglutarate <=> 3-(Imidazol-4-yl)-2-oxopropyl phosphate + L-Glutamate (R03243, EC 2.6.1.9). Catalysed by histidinol-phosphate aminotransferase: hisC (K8P02_04390).
(8) L-Histidinol phosphate => L-Histidinol. L-Histidinol phosphate + H2O <=> L-Histidinol + Orthophosphate (R03013, EC 3.1.3.15). Catalysed by imidazoleglycerol-phosphate dehydratase / histidinol-phosphatase: hisB; histidinol-phosphatase (PHP family): K8P02_01550, K8P02_10960.
(9) L-Histidinol => L-Histidinal. L-Histidinol + NAD+ <=> L-Histidinal + NADH + H+ (R03012, EC 1.1.1.23). Catalysed by histidinol dehydrogenase: hisD (K8P02_04385).
(10) L-Histidinal => L-Histidine. L-Histidinal + H2O + NAD+ <=> L-Histidine + NADH + H+ (R01163, EC 1.1.1.23). Catalysed by histidinol dehydrogenase: hisD.

## Tryptophan biosynthesis, chorismate => tryptophan (module M00023, complete in this genome)
(1) Chorismate => Anthranilate. Chorismate + Ammonia <=> Anthranilate + Pyruvate + H2O (R00985, EC 4.1.3.27). Catalysed by anthranilate synthase component I: K8P02_05435; anthranilate synthase component II: K8P02_05430. Alternatively: Chorismate + L-Glutamine <=> Anthranilate + Pyruvate + L-Glutamate (R00986, EC 4.1.3.27). Catalysed by anthranilate synthase component I: K8P02_05435; anthranilate synthase component II: K8P02_05430.
(2) Anthranilate => N-(5-Phospho-D-ribosyl)anthranilate. N-(5-Phospho-D-ribosyl)anthranilate + Diphosphate <=> Anthranilate + 5-Phospho-alpha-D-ribose 1-diphosphate (R01073, EC 2.4.2.18). Catalysed by anthranilate phosphoribosyltransferase: trpD (K8P02_05425).
(3) N-(5-Phospho-D-ribosyl)anthranilate <=> 1-(2-Carboxyphenylamino)-1-deoxy-D-ribulose 5-phosphate (R03509, EC 5.3.1.24). Catalysed by phosphoribosylanthranilate isomerase: K8P02_05415.
(4) 1-(2-Carboxyphenylamino)-1-deoxy-D-ribulose 5-phosphate => Indoleglycerol phosphate. 1-(2-Carboxyphenylamino)-1-deoxy-D-ribulose 5-phosphate <=> Indoleglycerol phosphate + CO2 + H2O (R03508, EC 4.1.1.48). Catalysed by indole-3-glycerol phosphate synthase: trpC (K8P02_05420).
(5) Indoleglycerol phosphate => L-Tryptophan. L-Serine + Indoleglycerol phosphate <=> L-Tryptophan + D-Glyceraldehyde 3-phosphate + H2O (R02722, EC 4.2.1.20). Catalysed by tryptophan synthase alpha chain: trpA (K8P02_05410); tryptophan synthase beta chain: trpB (K8P02_05440); tryptophan synthase beta chain: K8P02_03555.

## Glycolysis, core module involving three-carbon compounds (module M00002, complete in this genome)
(1) Glycerone phosphate <=> D-Glyceraldehyde 3-phosphate. D-Glyceraldehyde 3-phosphate <=> Glycerone phosphate (R01015, EC 5.3.1.1). Catalysed by triosephosphate isomerase (TIM): tpiA (K8P02_14010).
(2) D-Glyceraldehyde 3-phosphate <=> 3-Phospho-D-glyceroyl phosphate. D-Glyceraldehyde 3-phosphate + Orthophosphate + NAD+ <=> 3-Phospho-D-glyceroyl phosphate + NADH + H+ (R01061, EC 1.2.1.12). Catalysed by glyceraldehyde 3-phosphate dehydrogenase (phosphorylating): gap (K8P02_01580).
(3) 3-Phospho-D-glyceroyl phosphate <=> 3-Phospho-D-glycerate. ATP + 3-Phospho-D-glycerate <=> ADP + 3-Phospho-D-glyceroyl phosphate (R01512, EC 2.7.2.3). Catalysed by phosphoglycerate kinase: K8P02_12230.
(4) 3-Phospho-D-glycerate <=> 2-Phospho-D-glycerate. 2-Phospho-D-glycerate <=> 3-Phospho-D-glycerate (R01518, EC 5.4.2.11, 5.4.2.12). Catalysed by 2,3-bisphosphoglycerate-dependent phosphoglycerate mutase: gpmA (K8P02_11910); 2,3-bisphosphoglycerate-independent phosphoglycerate mutase: gpmI (K8P02_19655); 2,3-bisphosphoglycerate-independent phosphoglycerate mutase: K8P02_21565.
(5) 2-Phospho-D-glycerate <=> Phosphoenolpyruvate. 2-Phospho-D-glycerate <=> Phosphoenolpyruvate + H2O (R00658, EC 4.2.1.11). Catalysed by enolase 1/2/3: eno (K8P02_03165).
(6) Phosphoenolpyruvate => Pyruvate. ATP + Pyruvate <=> ADP + Phosphoenolpyruvate (R00200, EC 2.7.1.40). Catalysed by pyruvate kinase: pyk (K8P02_17320).

## Pentose phosphate pathway, non-oxidative phase, fructose-6P => ribose-5P (module M00007, complete in this genome)
(1) D-Fructose 6-phosphate + D-Glyceraldehyde 3-phosphate <=> D-Erythrose 4-phosphate + D-Xylulose 5-phosphate (R01067, EC 2.2.1.1). Catalysed by transketolase: K8P02_04770.
(2) D-Erythrose 4-phosphate + D-Fructose 6-phosphate <=> Sedoheptulose 7-phosphate + D-Glyceraldehyde 3-phosphate. Sedoheptulose 7-phosphate + D-Glyceraldehyde 3-phosphate <=> D-Erythrose 4-phosphate + D-Fructose 6-phosphate (R08575, EC 2.2.1.2). Catalysed by transaldolase: fsa (K8P02_11880).
(3) Sedoheptulose 7-phosphate + D-Glyceraldehyde 3-phosphate <=> D-Ribose 5-phosphate + D-Xylulose 5-phosphate (R01641, EC 2.2.1.1). Catalysed by transketolase: K8P02_04770.
(4) D-Xylulose 5-phosphate <=> D-Ribulose 5-phosphate. D-Ribulose 5-phosphate <=> D-Xylulose 5-phosphate (R01529, EC 5.1.3.1). Catalysed by ribulose-phosphate 3-epimerase: rpe (K8P02_13920).
(5) D-Ribulose 5-phosphate <=> D-Ribose 5-phosphate. D-Ribose 5-phosphate <=> D-Ribulose 5-phosphate (R01056, EC 5.3.1.6). Catalysed by ribose 5-phosphate isomerase A: rpiA (K8P02_13205); ribose 5-phosphate isomerase B: rpiB (K8P02_04765).

## Isoleucine biosynthesis, pyruvate => 2-oxobutanoate (module M00535, complete in this genome)
(1) Pyruvate => (R)-2-Methylmalate. Acetyl-CoA + Pyruvate + H2O <=> (R)-2-Methylmalate + CoA (R07399, EC 2.3.3.21). Catalysed by (R)-citramalate synthase: K8P02_12990.
(2) (R)-2-Methylmalate => 2-Methylmaleate. (R)-2-Methylmalate <=> 2-Methylmaleate + H2O (R03896, EC 4.2.1.35). Catalysed by 3-isopropylmalate/(R)-2-methylmalate dehydratase large subunit: leuC (K8P02_13000); 3-isopropylmalate/(R)-2-methylmalate dehydratase small subunit: leuD (K8P02_12995).
(3) 2-Methylmaleate => D-erythro-3-Methylmalate. 2-Methylmaleate + H2O <=> D-erythro-3-Methylmalate (R03898, EC 4.2.1.35). Catalysed by 3-isopropylmalate/(R)-2-methylmalate dehydratase large subunit: leuC; 3-isopropylmalate/(R)-2-methylmalate dehydratase small subunit: leuD.
(4) D-erythro-3-Methylmalate => 2-Oxobutanoate. 2-Oxobutanoate + CO2 + NADH + H+ <=> D-erythro-3-Methylmalate + NAD+ (R00994, EC 1.1.1.85). Catalysed by 3-isopropylmalate dehydrogenase: leuB (K8P02_12985).

## Serine biosynthesis, glycerate-3P => serine (module M00020, complete in this genome)
(1) 3-Phospho-D-glycerate <=> 3-Phosphonooxypyruvate. 3-Phospho-D-glycerate + NAD+ <=> 3-Phosphonooxypyruvate + NADH + H+ (R01513, EC 1.1.1.95). Catalysed by D-3-phosphoglycerate dehydrogenase / 2-oxoglutarate reductase: K8P02_08575.
(2) 3-Phosphonooxypyruvate <=> O-Phospho-L-serine. O-Phospho-L-serine + 2-Oxoglutarate <=> 3-Phosphonooxypyruvate + L-Glutamate (R04173, EC 2.6.1.52). Catalysed by phosphoserine aminotransferase: serC (K8P02_08580).
(3) O-Phospho-L-serine => L-Serine. O-Phospho-L-serine + H2O <=> L-Serine + Orthophosphate (R00582, EC 3.1.3.3). Catalysed by phosphoserine phosphatase: serB (K8P02_07605).

## Citrate cycle, first carbon oxidation, oxaloacetate => 2-oxoglutarate (module M00010, complete in this genome)
(1) Oxaloacetate + Acetyl-CoA => Citrate. Citrate + CoA <=> Acetyl-CoA + H2O + Oxaloacetate (R00351, EC 2.3.3.5). Catalysed by 2-methylcitrate synthase: K8P02_01390.
(2) Citrate => Isocitrate. Citrate <=> cis-Aconitate + H2O (R01325, EC 4.2.1.3). Catalysed by aconitate hydratase A / 2-methylisocitrate dehydratase: K8P02_01380. Then: Isocitrate <=> cis-Aconitate + H2O (R01900, EC 4.2.1.3). Catalysed by aconitate hydratase A / 2-methylisocitrate dehydratase: K8P02_01380. Alternatively: Citrate <=> Isocitrate (R01324, EC 4.2.1.3). Catalysed by aconitate hydratase A / 2-methylisocitrate dehydratase: K8P02_01380.
(3) Isocitrate => 2-Oxoglutarate. Isocitrate + NADP+ <=> Oxalosuccinate + NADPH + H+ (R01899, EC 1.1.1.42). Catalysed by isocitrate dehydrogenase: icd (K8P02_01385). Then: Oxalosuccinate <=> 2-Oxoglutarate + CO2 (R00268, EC 1.1.1.42). Catalysed by isocitrate dehydrogenase: icd. Alternatively: Isocitrate + NADP+ <=> 2-Oxoglutarate + CO2 + NADPH + H+ (R00267, EC 1.1.1.42). Catalysed by isocitrate dehydrogenase: icd.

## Proline biosynthesis, glutamate => proline (module M00015, complete in this genome)
(1) L-Glutamate => L-Glutamyl 5-phosphate. ATP + L-Glutamate <=> ADP + L-Glutamyl 5-phosphate (R00239, EC 2.7.2.11). Catalysed by glutamate 5-kinase: proB (K8P02_20660).
(2) L-Glutamyl 5-phosphate => L-Glutamate 5-semialdehyde. L-Glutamate 5-semialdehyde + Orthophosphate + NADP+ <=> L-Glutamyl 5-phosphate + NADPH + H+ (R03313, EC 1.2.1.41). Catalysed by glutamate-5-semialdehyde dehydrogenase: K8P02_20655.
(3) L-Glutamate 5-semialdehyde => (S)-1-Pyrroline-5-carboxylate. L-Glutamate 5-semialdehyde <=> (S)-1-Pyrroline-5-carboxylate + H2O (R03314). Non-enzymatic.
(4) (S)-1-Pyrroline-5-carboxylate => L-Proline. L-Proline + NADP+ <=> (S)-1-Pyrroline-5-carboxylate + NADPH + H+ (R01251, EC 1.5.1.2). Catalysed by pyrroline-5-carboxylate reductase: proC (K8P02_20810).

## Cysteine biosynthesis, serine => cysteine (module M00021, complete in this genome)
(1) L-Serine => O-Acetyl-L-serine. L-Serine + Acetyl-CoA <=> O-Acetyl-L-serine + CoA (R00586, EC 2.3.1.30). Catalysed by serine O-acetyltransferase: K8P02_18775.
(2) O-Acetyl-L-serine + Hydrogen sulfide => L-Cysteine. O-Acetyl-L-serine + Hydrogen sulfide <=> L-Cysteine + Acetate (R00897, EC 2.5.1.47). Catalysed by cysteine synthase: cysK (K8P02_12970), cysK (K8P02_17945).

## Methionine biosynthesis, aspartate => homoserine => methionine (module M00017, partly present)
(1) L-Aspartate => 4-Phospho-L-aspartate. Reaction R00480 (K8P02_10480, thrA), as in step 1 of module M00527.
(2) 4-Phospho-L-aspartate => L-Aspartate 4-semialdehyde. Reaction R02291 (K8P02_20440), as in step 2 of module M00527.
(3) L-Aspartate 4-semialdehyde => L-Homoserine. L-Homoserine + NAD+ <=> L-Aspartate 4-semialdehyde + NADH + H+ (R01773, EC 1.1.1.3). Catalysed by bifunctional aspartokinase / homoserine dehydrogenase 1: thrA. Alternatively: L-Homoserine + NADP+ <=> L-Aspartate 4-semialdehyde + NADPH + H+ (R01775, EC 1.1.1.3). Catalysed by bifunctional aspartokinase / homoserine dehydrogenase 1: thrA.
(4) L-Homoserine => O-Succinyl-L-homoserine. Succinyl-CoA + L-Homoserine <=> CoA + O-Succinyl-L-homoserine (R01777, EC 2.3.1.46). Catalysed by homoserine O-succinyltransferase/O-acetyltransferase: metA (K8P02_21495).
(5) O-Succinyl-L-homoserine => L-Cystathionine. Reaction R03260. No gene is listed for this step.
(6) From the product of step 3: L-Homoserine => O-Phospho-L-homoserine. Reaction R01771. No gene is listed for this step.
(7) O-Phospho-L-homoserine => L-Cystathionine. Reaction R13363. No gene is listed for this step.
(8) L-Cystathionine => L-Homocysteine. L-Cystathionine + H2O <=> L-Homocysteine + Ammonia + Pyruvate (R01286, EC 4.4.1.13). Catalysed by cysteine-S-conjugate beta-lyase: K8P02_08345, K8P02_13225.
(9) L-Homocysteine => L-Methionine. 5-Methyltetrahydrofolate + L-Homocysteine <=> Tetrahydrofolate + L-Methionine (R00946, EC 2.1.1.13). Catalysed by 5-methyltetrahydrofolate--homocysteine methyltransferase: metH (K8P02_04170).

## Arginine biosynthesis, glutamate => acetylcitrulline => arginine (module M00845, partly present)
(1) L-Glutamate => N-Acetyl-L-glutamate. Reaction R00259. No gene is listed for this step.
(2) N-Acetyl-L-glutamate => N-Acetyl-L-glutamate 5-phosphate. ATP + N-Acetyl-L-glutamate <=> ADP + N-Acetyl-L-glutamate 5-phosphate (R02649, EC 2.7.2.8). Catalysed by acetylglutamate kinase: argB (K8P02_19415).
(3) N-Acetyl-L-glutamate 5-phosphate => N-Acetyl-L-glutamate 5-semialdehyde. N-Acetyl-L-glutamate 5-semialdehyde + Orthophosphate + NADP+ <=> N-Acetyl-L-glutamate 5-phosphate + NADPH + H+ (R03443, EC 1.2.1.38). Catalysed by N-acetyl-gamma-glutamyl-phosphate reductase: argC (K8P02_20825).
(4) N-Acetyl-L-glutamate 5-semialdehyde => N-Acetylornithine. N-Acetylornithine + 2-Oxoglutarate <=> N-Acetyl-L-glutamate 5-semialdehyde + L-Glutamate (R02283, EC 2.6.1.11). Catalysed by acetylornithine/N-succinyldiaminopimelate aminotransferase: K8P02_20820.
(5) N-Acetylornithine + Carbamoyl phosphate => N-Acetyl-L-citrulline. Reaction R07245. No gene is listed for this step.
(6) N-Acetyl-L-citrulline => L-Citrulline. N-Acetyl-L-citrulline + H2O <=> Acetate + L-Citrulline (R09107, EC 3.5.1.16). Catalysed by acetylornithine deacetylase: K8P02_19940.
(7) L-Citrulline + L-Aspartate => N-(L-Arginino)succinate. ATP + L-Citrulline + L-Aspartate <=> AMP + Diphosphate + N-(L-Arginino)succinate (R01954, EC 6.3.4.5). Catalysed by argininosuccinate synthase: K8P02_20835.
(8) N-(L-Arginino)succinate => L-Arginine + Fumarate. N-(L-Arginino)succinate <=> Fumarate + L-Arginine (R01086, EC 4.3.2.1). Catalysed by argininosuccinate lyase: argH (K8P02_20745).

## Shikimate pathway, phosphoenolpyruvate + erythrose-4P => chorismate (module M00022, partly present)
(1) Phosphoenolpyruvate + D-Erythrose 4-phosphate => 2-Dehydro-3-deoxy-D-arabino-heptonate 7-phosphate. Reaction R01826. No gene is listed for this step.
(2) 2-Dehydro-3-deoxy-D-arabino-heptonate 7-phosphate => 3-Dehydroquinate. 2-Dehydro-3-deoxy-D-arabino-heptonate 7-phosphate <=> 3-Dehydroquinate + Orthophosphate (R03083, EC 4.2.3.4). Catalysed by 3-dehydroquinate synthase: aroB (K8P02_00325).
(3) 3-Dehydroquinate => 3-Dehydroshikimate. 3-Dehydroquinate <=> 3-Dehydroshikimate + H2O (R03084, EC 4.2.1.10). Catalysed by 3-dehydroquinate dehydratase II: aroQ (K8P02_17325).
(4) 3-Dehydroshikimate => Shikimate. Reaction R02413. No gene is listed for this step.
(5) Shikimate => Shikimate 3-phosphate. ATP + Shikimate <=> ADP + Shikimate 3-phosphate (R02412, EC 2.7.1.71). Catalysed by shikimate kinase: K8P02_19405.
(6) Shikimate 3-phosphate => 5-O-(1-Carboxyvinyl)-3-phosphoshikimate. Phosphoenolpyruvate + Shikimate 3-phosphate <=> Orthophosphate + 5-O-(1-Carboxyvinyl)-3-phosphoshikimate (R03460, EC 2.5.1.19). Catalysed by 3-phosphoshikimate 1-carboxyvinyltransferase: aroA (K8P02_00290).
(7) 5-O-(1-Carboxyvinyl)-3-phosphoshikimate => Chorismate. 5-O-(1-Carboxyvinyl)-3-phosphoshikimate <=> Chorismate + Orthophosphate (R01714, EC 4.2.3.5). Catalysed by chorismate synthase: aroC (K8P02_01300).

## Phenylalanine biosynthesis, chorismate => phenylpyruvate => phenylalanine (module M00024, partly present)
(1) Chorismate <=> Prephenate (R01715, EC 5.4.99.5). Catalysed by chorismate mutase: K8P02_06775, K8P02_13985.
(2) Prephenate => Phenylpyruvate. Prephenate <=> Phenylpyruvate + H2O + CO2 (R01373, EC 4.2.1.51). Catalysed by prephenate dehydratase: K8P02_13975.
(3) Phenylpyruvate => L-Phenylalanine. L-Phenylalanine + 2-Oxoglutarate <=> Phenylpyruvate + L-Glutamate (R00694, EC 2.6.1.1, 2.6.1.9). Catalysed by aspartate aminotransferase: K8P02_10950, K8P02_21475; histidinol-phosphate aminotransferase: hisC.

## Formaldehyde assimilation, ribulose monophosphate pathway (module M00345, partly present)
(1) D-Ribulose 5-phosphate + Formaldehyde <=> D-arabino-Hex-3-ulose 6-phosphate. Reaction R05338. No gene is listed for this step.
(2) D-arabino-Hex-3-ulose 6-phosphate <=> D-Fructose 6-phosphate. Reaction R05339. No gene is listed for this step.
(3) D-Fructose 6-phosphate <=> D-Fructose 1,6-bisphosphate. ATP + D-Fructose 6-phosphate <=> ADP + D-Fructose 1,6-bisphosphate (R00756, EC 2.7.1.11). Catalysed by 6-phosphofructokinase 1: pfkA (K8P02_01395); ATP-dependent phosphofructokinase / diphosphate-dependent phosphofructokinase: K8P02_19265.
(4) D-Fructose 1,6-bisphosphate <=> D-Glyceraldehyde 3-phosphate. D-Fructose 1,6-bisphosphate <=> Glycerone phosphate + D-Glyceraldehyde 3-phosphate (R01068, EC 4.1.2.13). Catalysed by fructose-bisphosphate aldolase, class II: K8P02_12335; fructose-bisphosphate aldolase, class I: K8P02_11905.

## Further reactions
  N-Succinyl-2-L-amino-6-oxoheptanedioate => N-Succinyl-LL-2,6-diaminoheptanedioate. N-Succinyl-LL-2,6-diaminoheptanedioate + 2-Oxoglutarate <=> N-Succinyl-2-L-amino-6-oxoheptanedioate + L-Glutamate (R04475, EC 2.6.1.17). Catalysed by acetylornithine/N-succinyldiaminopimelate aminotransferase: K8P02_20820.
  L-2-Amino-6-oxoheptanedioate => meso-2,6-Diaminoheptanedioate. meso-2,6-Diaminoheptanedioate + NADP+ + H2O <=> L-2-Amino-6-oxoheptanedioate + Ammonia + NADPH + H+ (R02755, EC 1.4.1.16). Catalysed by diaminopimelate dehydrogenase: K8P02_13270.
  L-Methionine => S-Adenosyl-L-methionine. Orthophosphate + Diphosphate + S-Adenosyl-L-methionine <=> ATP + L-Methionine + H2O (R00177, EC 2.5.1.6). Catalysed by S-adenosylmethionine synthetase: metK (K8P02_18595).
  S-Adenosyl-L-homocysteine => S-Ribosyl-L-homocysteine. S-Adenosyl-L-homocysteine + H2O <=> S-Ribosyl-L-homocysteine + Adenine (R00194, EC 3.2.2.9). Catalysed by adenosylhomocysteine nucleosidase: K8P02_02485.
  N-Acetylornithine => L-Ornithine. N-Acetylornithine + H2O <=> Acetate + L-Ornithine (R00669, EC 3.5.1.16). Catalysed by acetylornithine deacetylase: K8P02_19940.
  O-Phospho-L-homoserine => L-Threonine. O-Phospho-L-homoserine + H2O <=> L-Threonine + Orthophosphate (R01466, EC 4.2.3.1). Catalysed by threonine synthase: thrC (K8P02_21570).
  3-(4-Hydroxyphenyl)pyruvate => L-Tyrosine. L-Tyrosine + 2-Oxoglutarate <=> 3-(4-Hydroxyphenyl)pyruvate + L-Glutamate (R00734, EC 2.6.1.1, 2.6.1.9). Catalysed by aspartate aminotransferase: K8P02_10950, K8P02_21475; histidinol-phosphate aminotransferase: hisC.
  L-Arogenate => L-Phenylalanine. L-Arogenate <=> L-Phenylalanine + H2O + CO2 (R00691, EC 4.2.1.51). Catalysed by prephenate dehydratase: K8P02_13975.
  D-Ribose 5-phosphate => 5-Phospho-alpha-D-ribose 1-diphosphate. ATP + D-Ribose 5-phosphate <=> AMP + 5-Phospho-alpha-D-ribose 1-diphosphate (R01049, EC 2.7.6.1). Catalysed by ribose-phosphate pyrophosphokinase: K8P02_08160.
  Pyruvate => Oxaloacetate. ATP + Pyruvate + HCO3- <=> ADP + Orthophosphate + Oxaloacetate (R00344, EC 6.4.1.1). Catalysed by pyruvate carboxylase subunit B: K8P02_09025, K8P02_12450.
  3-Methyl-2-oxobutanoic acid => alpha-Isopropylmalate. alpha-Isopropylmalate + CoA <=> Acetyl-CoA + 3-Methyl-2-oxobutanoic acid + H2O (R01213, EC 2.3.3.13). Catalysed by 2-isopropylmalate synthase: K8P02_13005.
  alpha-Isopropylmalate => (2R,3S)-3-Isopropylmalate. (2R,3S)-3-Isopropylmalate <=> alpha-Isopropylmalate (R10170, EC 4.2.1.33). Catalysed by 3-isopropylmalate/(R)-2-methylmalate dehydratase large subunit: leuC; 3-isopropylmalate/(R)-2-methylmalate dehydratase small subunit: leuD.
  (2R,3S)-3-Isopropylmalate => 4-Methyl-2-oxopentanoate. (2R,3S)-3-Isopropylmalate + NAD+ <=> 4-Methyl-2-oxopentanoate + CO2 + NADH + H+ (R10052, EC 1.1.1.85). Catalysed by 3-isopropylmalate dehydrogenase: leuB.
  L-Aspartate <=> Oxaloacetate. L-Aspartate + 2-Oxoglutarate <=> Oxaloacetate + L-Glutamate (R00355, EC 2.6.1.1). Catalysed by aspartate aminotransferase: K8P02_10950, K8P02_21475.
  L-Aspartate => L-Alanine. L-Aspartate <=> L-Alanine + CO2 (R00397, EC 4.1.1.12). Catalysed by aspartate 4-decarboxylase: aspD (K8P02_11205).
  L-Aspartate => L-Asparagine. ATP + L-Aspartate + Ammonia <=> AMP + Diphosphate + L-Asparagine (R00483, EC 6.3.1.1). Catalysed by aspartate--ammonia ligase: asnA (K8P02_13585).
  L-Aspartate => L-Asparagine. ATP + L-Aspartate + L-Glutamine + H2O <=> AMP + Diphosphate + L-Asparagine + L-Glutamate (R00578, EC 6.3.5.4). Catalysed by asparagine synthase (glutamine-hydrolysing): asnB (K8P02_02655), asnB (K8P02_05500).
  L-Glutamate => L-Glutamine. ATP + L-Glutamate + Ammonia <=> ADP + Orthophosphate + L-Glutamine (R00253, EC 6.3.1.2). Catalysed by glutamine synthetase: K8P02_01890, K8P02_05455, K8P02_08020.
  L-Glutamine => L-Glutamate. 2 L-Glutamate + NADP+ <=> L-Glutamine + 2-Oxoglutarate + NADPH + H+ (R00114, EC 1.4.1.13). Catalysed by glutamate synthase (NADPH) large chain: gltB (K8P02_05510); glutamate synthase (NADPH) small chain: K8P02_05505.
  L-Threonine <=> Glycine. L-Threonine <=> Glycine + Acetaldehyde (R00751, EC 4.1.2.48). Catalysed by threonine aldolase: K8P02_12760.
  Glycine <=> L-Serine. 5,10-Methylenetetrahydrofolate + Glycine + H2O <=> Tetrahydrofolate + L-Serine (R00945, EC 2.1.2.1). Catalysed by glycine hydroxymethyltransferase: K8P02_08210.
  L-Serine => Pyruvate. L-Serine <=> Pyruvate + Ammonia (R00220, EC 4.3.1.17). Catalysed by L-serine dehydratase: K8P02_03605.
  (S)-1-Pyrroline-5-carboxylate => L-Proline. L-Proline + NAD+ <=> (S)-1-Pyrroline-5-carboxylate + NADH + H+ (R01248, EC 1.5.1.2). Catalysed by pyrroline-5-carboxylate reductase: proC.
  O-Phospho-L-serine => L-Cysteine. O-Phospho-L-serine + Hydrogen sulfide <=> L-Cysteine + Orthophosphate (R07274, EC 2.5.1.47). Catalysed by cysteine synthase: cysK.
  L-Histidinol => L-Histidine. L-Histidinol + 2 NAD+ + H2O <=> L-Histidine + 2 NADH + 2 H+ (R01158, EC 1.1.1.23). Catalysed by histidinol dehydrogenase: hisD.
  L-Leucine <=> 4-Methyl-2-oxopentanoate. L-Leucine + 2-Oxoglutarate <=> 4-Methyl-2-oxopentanoate + L-Glutamate (R01090, EC 2.6.1.42). Catalysed by branched-chain amino acid aminotransferase: K8P02_14655.

## Modules complete in this genome
  Lysine biosynthesis, DAP dehydrogenase pathway, aspartate => lysine (M00526)
  Lysine biosynthesis, DAP aminotransferase pathway, aspartate => lysine (M00527)
  Valine/isoleucine biosynthesis, pyruvate => valine / 2-oxobutanoate => isoleucine (M00019)
  Serine biosynthesis, glycerate-3P => serine (M00020)
  Cysteine biosynthesis, serine => cysteine (M00021)
  Tryptophan biosynthesis, chorismate => tryptophan (M00023)
  Histidine biosynthesis, PRPP => histidine (M00026)
  Citrate cycle, first carbon oxidation, oxaloacetate => 2-oxoglutarate (M00010)
  Glycolysis, core module involving three-carbon compounds (M00002)
  PRPP biosynthesis, ribose-5P => PRPP (M00005)
  Pentose phosphate pathway, non-oxidative phase, fructose-6P => ribose-5P (M00007)
  Proline biosynthesis, glutamate => proline (M00015)
  Isoleucine biosynthesis, pyruvate => 2-oxobutanoate (M00535)
  Leucine biosynthesis, 2-oxoisovalerate => 2-oxoisocaproate (M00432)
